The Consensus Genome-Scale Metabolic Model of Yeast (hongzhonglu/digital_cell_course): Biosynthesis of unsaturated fatty acids
Organism: Saccharomyces cerevisiae S288C
12 reactions and 3 genes.

1. elongase I (3-oxotetradecanoyl-CoA), EC 2.3.1.199
   lauroyl-CoA + malonyl-CoA + H+ -> carbon dioxide + coenzyme A + 3-oxotetradecanoyl-CoA  (endoplasmic reticulum membrane)
   Genes: ELO1 [YJL196C]
   Evidence: PMID 22345606

2. trans-2-enoyl-CoA reductase (n-C14:0CoA), EC 1.3.1.93
   H+ + NADPH + trans-tetradec-2-enoyl-CoA -> myristoyl-CoA + NADP(+)  (endoplasmic reticulum membrane)
   Genes: TSC13 [YDL015C]
   Evidence: PMID 22345606

3. elongase I (3-oxopalmitoyl-CoA), EC 2.3.1.199
   malonyl-CoA + H+ + myristoyl-CoA -> carbon dioxide + coenzyme A + 3-oxopalmitoyl-CoA  (endoplasmic reticulum membrane)
   Genes: ELO1 [YJL196C]
   Evidence: PMID 22345606

4. trans-2-enoyl-CoA reductase (n-C16:0CoA), EC 1.3.1.93
   H+ + NADPH + trans-hexadec-2-enoyl-CoA -> palmitoyl-CoA + NADP(+)  (endoplasmic reticulum membrane)
   Genes: TSC13 [YDL015C]
   Evidence: PMID 22345606

5. palmitoyl-CoA desaturase (n-C16:0CoA -> n-C16:1CoA), ER membrane, EC 1.14.19.1
   H+ + palmitoyl-CoA + oxygen + NADH -> 2 H2O + palmitoleoyl-CoA(4-) + NAD  (endoplasmic reticulum membrane)
   Genes: OLE1 [YGL055W]
   Evidence: PMID 22345606

6. trans-2-enoyl-CoA reductase (n-C18:0CoA), EC 1.3.1.93
   H+ + NADPH + trans-octadec-2-enoyl-CoA -> stearoyl-CoA + NADP(+)  (endoplasmic reticulum membrane)
   Genes: TSC13 [YDL015C]
   Evidence: PMID 22345606

7. stearoyl-CoA desaturase (n-C18:0CoA -> n-C18:1CoA), ER membrane, EC 1.14.19.1
   H+ + stearoyl-CoA + oxygen + NADH -> 2 H2O + NAD + oleoyl-CoA  (endoplasmic reticulum membrane)
   Genes: OLE1 [YGL055W]
   Evidence: PMID 22345606

8. trans-2-enoyl-CoA reductase (n-C20:0CoA), EC 1.3.1.93
   H+ + NADPH + trans-icos-2-enoyl-CoA -> icosanoyl-CoA + NADP(+)  (endoplasmic reticulum membrane)
   Genes: TSC13 [YDL015C]
   Evidence: PMID 22345606

9. trans-2-enoyl-CoA reductase (n-C22:0CoA), EC 1.3.1.93
   H+ + NADPH + trans-docos-2-enoyl-CoA -> docosanoyl-CoA + NADP(+)  (endoplasmic reticulum membrane)
   Genes: TSC13 [YDL015C]
   Evidence: PMID 22345606

10. trans-2-enoyl-CoA reductase (n-C24:0CoA), EC 1.3.1.93
   H+ + NADPH + trans-tetracos-2-enoyl-CoA -> tetracosanoyl-CoA + NADP(+)  (endoplasmic reticulum membrane)
   Genes: TSC13 [YDL015C]
   Evidence: PMID 22345606

11. trans-2-enoyl-CoA reductase (n-C26:0CoA), EC 1.3.1.93
   H+ + NADPH + trans-hexacos-2-enoyl-CoA -> NADP(+) + hexacosanoyl-CoA  (endoplasmic reticulum membrane)
   Genes: TSC13 [YDL015C]
   Evidence: PMID 22345606

12. palmitoyl-CoA hydrolase, EC 3.1.2.-, 3.1.2.2
   H2O + trans-2,cis-9-octadecadienoyl-CoA -> coenzyme A + H+ + (9Z,12Z)-octadecadienoate  (cytoplasm)
   Note: metabolites observed in metabolomics data (PR #156)

Genes: ELO1, TSC13, OLE1